S-adenosyl-L-methionine cycle II in an organism or community that the file does not name
Subsystem of filtered-Reactions.tbl (DriesClose/Validation-PaRMMoSaHN), a genome-scale metabolic model of an organism or community that the file does not name. It holds 4 reactions and 2 genes.

- Homocysteine + 5-Methyltetrahydropteroyltri-L-glutamate => L-Methionine + Tetrahydropteroyltri-L-glutamate in the cytosol. 5-Methyltetrahydropteroyltri-L-glutamate:L-homocysteine S-methyltransferase (EC 2.1.1.14), encoded by EABAIN_06750.
- H2O + ATP + L-Methionine => PPi + Phosphate + H+ + S-Adenosyl-L-methionine in the cytosol. ATP:L-methionine S-adenosyltransferase (EC 2.5.1.6, 2.4.2.13), encoded by EABAIN_10630.
- 5-Methyltetrahydropteroyltri-L-glutamate + Selenohomocysteine <=> Tetrahydropteroyltri-L-glutamate + Selenomethionine in the cytosol. 5-methyltetrahydropteroyltri-L-glutamate:L-selenohomocysteine Se-methyltransferase (EC 2.1.1.14), encoded by EABAIN_06750.
- H2O + ATP + Selenomethionine => PPi + Phosphate + H+ + Se-Adenosylselenomethionine in the cytosol. ATP:L-selenomethione S-adenosyltransferase (EC 2.5.1.6, 2.4.2.13), encoded by EABAIN_10630.